One subsystem of AGORA2 Campylobacter coli H6, a genome-scale metabolic model of Campylobacter coli H6, version 2.01: 30 reactions and 16 genes.

- D-Arabinose 5-phosphate + H2O + Phosphoenolpyruvate <-> 3-Deoxy-D-manno-octulosonate 8-phosphate + phosphate in the cytosol. 3-deoxy-D-manno-octulosonic-acid 8-phosphate synthease, reversible (EC 2.5.1.55), encoded by CCO91_RS07815.
- H2O + 3-Deoxy-D-manno-octulosonate 8-phosphate -> 3-Deoxy-D-manno-2-octulosonate + phosphate in the cytosol. 3-deoxy-manno-octulosonate-8-phosphatase (EC 3.1.3.45), encoded by FOC43_RS04305 [WP_002776387.1] or CCO91_RS06880.
- CTP + 3-Deoxy-D-manno-2-octulosonate -> CMP-3-deoxy-D-manno-octulosonate + Diphosphate in the cytosol. 3-deoxy-manno-octulosonate cytidylyltransferase (EC 2.7.7.38), encoded by WP_002834214.1 or CCO91_RS02360.
- CMP-3-deoxy-D-manno-octulosonate + KDO-lipid IV(A) <-> CMP + H+ + KDO(2)-lipid IV(A) in the cytosol. 3-deoxy-D-manno-octulosonic acid transferase (EC 2.4.99.13), no gene assigned.
- Dodecanoyl-ACP (n-C12:0ACP) + KDO(2)-lipid IV(A) -> acyl carrier protein + KDO(2)-lipid IV(A) with laurate in the cytosol. Endotoxin Synthesis (lauroyl transferase) (EC 2.3.1.-), encoded by CCO91_RS03255.
- KDO(2)-lipid IV(A) with laurate + Myristoyl-ACP (n-C14:0ACP) -> acyl carrier protein + KDO(2)-lipid (A) in the cytosol. Endotoxin Synthesis (myristoyl transferase) (EC 2.3.1.-), no gene assigned.
- ADP-L-glycero-D-manno-heptose + KDO(2)-lipid (A) -> ADP + H+ + heptosyl-kdo2-lipidA in the cytosol. heptosyltransferase I (LPS core synthesis) (EC 2.4.1.-), encoded by WP_002787741.1 or CCO91_RS03250.
- ADP-L-glycero-D-manno-heptose + heptosyl-kdo2-lipidA -> ADP + H+ + heptosyl-heptosyl-kdo2-lipidA in the cytosol. heptosyltransferase II (LPS core synthesis) (EC 2.4.1.-), encoded by CCO91_RS03295.
- ATP + heptosyl-heptosyl-kdo2-lipidA -> ADP + H+ + phospho-heptosyl-heptosyl-kdo2-lipidA in the cytosol. LPS heptose kinase I (LPS core synthesis) (EC 2.7.1.166), no gene assigned.
- ADP-L-glycero-D-manno-heptose + phospho-heptosyl-heptosyl-kdo2-lipidA -> ADP + H+ + heptosyl-phospho-heptosyl-heptosyl-kdo2-lipidA in the cytosol. heptosyltransferase III (LPS core synthesis) (EC 2.4.1.-), no gene assigned.
- ATP + heptosyl-phospho-heptosyl-heptosyl-kdo2-lipidA -> ADP + H+ + phospho-heptosyl-phospho-heptosyl-heptosyl-kdo2-lipidA in the cytosol. LPS heptose kinase II (LPS core synthesis) (EC 2.7.1.167), no gene assigned.
- CMP-3-deoxy-D-manno-octulosonate + phospho-heptosyl-phospho-heptosyl-heptosyl-kdo2-lipidA -> CMP + H+ + kdo-phospho-heptosyl-phospho-heptosyl-heptosyl-kdo2-lipidA in the cytosol. 3-deoxy-D-manno-octulosonic acid transferase III (LPS core biosynthesis) (EC 2.4.99.12), no gene assigned.
- dTDP-L-rhamnose + kdo-phospho-heptosyl-phospho-heptosyl-heptosyl-kdo2-lipidA -> dTDP + H+ + inner core oligosaccharide lipid A (E coli) in the cytosol. rhamnosyltransferase I (LPS core biosynthesis) (EC 2.4.1.-), no gene assigned.
- inner core oligosaccharide lipid A (E coli) + UDPglucose -> glucosyl-inner core oligosaccharide lipid A + H+ + UDP in the cytosol. glucosyltransferase I (LPS core synthesis) (EC 2.4.1.-), no gene assigned.
- glucosyl-inner core oligosaccharide lipid A + UDPglucose -> galactosyl-glucosyl-inner core oligosaccharide lipid A + H+ + UDP in the cytosol. galactosyltransferase I (LPS core synthesis) (EC 2.4.1.-), no gene assigned.
- galactosyl-glucosyl-inner core oligosaccharide lipid A + UDPglucose -> glucosyl-galactosyl-glucosyl-inner core oligosaccharide lipid A + H+ + UDP in the cytosol. glucosyltransferase II (LPS core synthesis) (EC 2.4.1.-), no gene assigned.
- glucosyl-galactosyl-glucosyl-inner core oligosaccharide lipid A + UDPglucose -> glucosyl-glucosyl-galactosyl-glucosyl-inner core oligosaccharide lipid A + H+ + UDP in the cytosol. glucosyltransferase III (LPS core synthesis) (EC 2.4.1.-), no gene assigned.
- ADP-L-glycero-D-manno-heptose + glucosyl-glucosyl-galactosyl-glucosyl-inner core oligosaccharide lipid A -> ADP + core oligosaccharide lipid A + H+ in the cytosol. heptosyltransferase IV (LPS core synthesis) (EC 2.4.1.56), no gene assigned.
- CMP-3-deoxy-D-manno-octulosonate + 2,3,23-Tetrakis(beta-hydroxymyristoyl)-D-glucosaminyl-1,6-beta-D-glucosamine 1,4-bisphosphate -> CMP + H+ + KDO-lipid IV(A) in the cytosol. 3-deoxy-D-manno-octulosonic acid transferase (EC 2.4.99.12), no gene assigned.
- Sedoheptulose 7-phosphate <-> D-Glycero-D-manno-heptose 7-phosphate in the cytosol. sedoheptulose 7-phosphate isomerase (reversible) (EC 5.3.1.-), no gene assigned.
- ATP + D-Glycero-D-manno-heptose 7-phosphate -> ADP + D-Glycero-D-manno-heptose 1,7-bisphosphate + H+ in the cytosol. D-glycero-D-manno-heptose 7-phosphate kinase (EC 2.7.1.167, 2.7.7.70), no gene assigned.
- D-Glycero-D-manno-heptose 1,7-bisphosphate + H2O -> D-Glycero-D-manno-heptose 1-phosphate + phosphate in the cytosol. D-glycero-D-manno-heptose 1,7-bisphosphate phosphatase (EC 3.1.3.82, 3.1.3.83), encoded by CCO91_RS03320.
- ATP + D-Glycero-D-manno-heptose 1-phosphate + H+ -> ADP-D-glycero-D-manno-heptose + Diphosphate in the cytosol. D-glycero-D-manno-hepose 1-phosphate adenyltransferase (EC 2.7.1.167, 2.7.7.70), no gene assigned.
- ADP-D-glycero-D-manno-heptose -> ADP-L-glycero-D-manno-heptose in the cytosol. ADP-D-glycero-D-manno-heptose epimerase (EC 5.1.3.20), encoded by CCO91_RS03315.
- dTDP-4-dehydro-6-deoxy-L-mannose(2-) + H+ + NADPH <-> dTDP-L-rhamnose + NADP+ in the cytosol. dTDP-4-dehydrorhamnose reductase, reversible (EC 1.1.1.133), no gene assigned.
- H2O + UDP-3-O-(3-hydroxytetradecanoyl)-N-acetylglucosamine -> Acetate + UDP-3-O-(3-hydroxytetradecanoyl)-D-glucosamine in the cytosol. UDP-3-O-acetylglucosamine deacetylase (EC 3.5.1.108), encoded by lpxC [WP_002778660.1] or CCO91_RS01180.
- (R)-3-Hydroxytetradecanoyl-[acyl-carrier protein] + UDP-3-O-(3-hydroxytetradecanoyl)-D-glucosamine -> acyl carrier protein + H+ + UDP-2,3-bis(3-hydroxytetradecanoyl)glucosamine in the cytosol. UDP-3-O-(3-hydroxymyristoyl)glucosamine acyltransferase (EC 2.3.1.191), encoded by CCO91_RS06015.
- 2,3-Bis(3-hydroxytetradecanoyl)-beta-D-glucosaminyl 1-phosphate + UDP-2,3-bis(3-hydroxytetradecanoyl)glucosamine -> H+ + Lipid A Disaccharide + UDP in the cytosol. Lipid A disaccaride synthase (EC 2.4.1.182), encoded by WP_002778080.1 or CCO91_RS08210.
- ATP + Lipid A Disaccharide -> ADP + H+ + 2,3,23-Tetrakis(beta-hydroxymyristoyl)-D-glucosaminyl-1,6-beta-D-glucosamine 1,4-bisphosphate in the cytosol. Tetraacyldisaccharide 4kinase (EC 2.7.1.130), no gene assigned.
- H2O + UDP-2,3-bis(3-hydroxytetradecanoyl)glucosamine -> 2 H+ + 2,3-Bis(3-hydroxytetradecanoyl)-beta-D-glucosaminyl 1-phosphate + UMP in the cytosol. UDP-sugar hydrolase (EC 3.6.1.45), no gene assigned.

Genes: CCO91_RS03315, CCO91_RS03255, CCO91_RS03320, WP_002787741.1, CCO91_RS03250, CCO91_RS03295, WP_002834214.1, CCO91_RS02360, FOC43_RS04305, CCO91_RS06880, CCO91_RS07815, WP_002778080.1, CCO91_RS08210, CCO91_RS06015, lpxC, CCO91_RS01180

Subsystem: Lipopolysaccharide biosynthesis